Membrane Lipid Metabolism in Odoribacter splanchnicus DSM 20712 DSM 220712
Subsystem of EMBL GEMs Odoribacter splanchnicus DSM 20712 DSM 220712, a genome-scale metabolic model of Odoribacter splanchnicus DSM 20712 DSM 220712. It holds 38 reactions and 13 genes.
The model file names no subsystems; reactions are grouped by the subsystem or pathway that their identifiers have in BiGG, VMH, KEGG or MetaCyc, so a group may be only a fragment of its pathway.

reaction | equation | compartment | EC | gene rule | PMID
Acetyl-CoA acyltransferase (hexadecanoyl-CoA), (r) | 3-Oxooctadecanoyl-CoA + CoA ⇌ Acetyl-CoA + Palmitoyl-CoA (n-C16:0CoA) | cytosol | - | - | -
Acetyl-CoA C-acetyltransferase | 2 Acetyl-CoA ⇌ Acetoacetyl-CoA + CoA | cytosol | 2.3.1.9 | - | -
3-hydroxyacyl-CoA dehydrogenase (acetoacetyl-CoA) | Acetoacetyl-CoA + H+ + NADH ⇌ (S)-3-Hydroxybutanoyl-CoA + NAD+ | cytosol | 1.1.1.35 | CKW01_RS16190 [WP_013613330_1] | -
3-hydroxyacyl-CoA dehydratase (3-hydroxybutanoyl-CoA) | (S)-3-Hydroxybutanoyl-CoA ⇌ Crotonoyl-CoA + H2O | cytosol | 4.2.1.55 | CKW01_RS16185 [WP_013613329_1] | -
Acyl-CoA dehydrogenase (butanoyl-CoA) | Butanoyl-CoA + FAD ⇌ Crotonoyl-CoA + FADH2 | cytosol | 1.3.99.3 | CKW01_RS16170 [WP_013613326_1] | -
Acetyl-CoA C-acyltransferase (tetradecanoyl-CoA) (r) | Acetyl-CoA + Tetradecanoyl-CoA (n-C14:0CoA) ⇌ 3-Oxohexadecanoyl-CoA + CoA | cytosol | 2.3.1.9 | - | -
3-hydroxyacyl-CoA dehydrogenase (3-oxohexadecanoyl-CoA) | 3-Oxohexadecanoyl-CoA + H+ + NADH ⇌ (S)-3-Hydroxyhexadecanoyl-CoA + NAD+ | cytosol | 1.1.1.35 | CKW01_RS16190 [WP_013613330_1] | -
3-hydroxyacyl-CoA dehydratase (3-hydroxyhexadecanoyl-CoA) | (S)-3-Hydroxyhexadecanoyl-CoA ⇌ H2O + Trans-Hexadec-2-enoyl-CoA | cytosol | 4.2.1.74 | CKW01_RS16185 [WP_013613329_1] | -
Acyl-CoA dehydrogenase (hexadecanoyl-CoA) | FAD + Palmitoyl-CoA (n-C16:0CoA) ⇌ FADH2 + Trans-Hexadec-2-enoyl-CoA | cytosol | 1.3.99.3 | CKW01_RS16170 [WP_013613326_1] | -
3-cis-2-trans-enoyl-CoA isomerase | Hexadecenoyl-CoA (n-C16:1CoA) ⇌ Trans-Hexadec-2-enoyl-CoA | cytosol | 5.3.3.8 | CKW01_RS16185 [WP_013613329_1] | -
Acetyl-CoA carboxylase | Acetyl-CoA + ATP + Bicarbonate → ADP + H+ + Malonyl-CoA + Phosphate | cytosol | 6.4.1.2 | CKW01_RS08975 [WP_013611995_1] and CKW01_RS08980 [WP_013611996_1] | -
Malonyl-CoA-ACP transacylase | Acyl carrier protein + Malonyl-CoA ⇌ CoA + Malonyl-[acyl-carrier protein] | cytosol | 2.3.1.86 | CKW01_RS15250 [WP_013613159_1] or fabD [WP_013613646_1] or (CKW01_RS15125 [WP_013613133_1] and CKW01_RS15250 [WP_013613159_1]) | -
Beta-ketoacyl-ACP synthase | Acetyl-ACP + H+ + Malonyl-[acyl-carrier protein] → Acyl carrier protein + Acetoacetyl-ACP + CO2 | cytosol | 2.3.1.86 | CKW01_RS12835 [WP_013612693_1] or fabF [WP_013613134_1] or CKW01_RS15280 [WP_013613165_1] or WP_041557182.1 or (CKW01_RS12835 [WP_013612693_1] and fabF [WP_013613134_1]) | -
Acetyl-CoA ACP transacylase | Acyl carrier protein + Acetyl-CoA ⇌ Acetyl-ACP + CoA | cytosol | 2.3.1.86 | CKW01_RS12835 [WP_013612693_1] or fabF [WP_013613134_1] or CKW01_RS15280 [WP_013613165_1] or WP_041557182.1 or (CKW01_RS15125 [WP_013613133_1] and WP_041557182.1) | -
Beta-ketoacyl-ACP synthase (2) | Acetyl-CoA + H+ + Malonyl-[acyl-carrier protein] → Acetoacetyl-ACP + CO2 + CoA | cytosol | 2.3.1.180 | CKW01_RS12835 [WP_013612693_1] or fabF [WP_013613134_1] or CKW01_RS15280 [WP_013613165_1] or WP_041557182.1 or (CKW01_RS12835 [WP_013612693_1] and fabF [WP_013613134_1]) | -
3-hydroxy-myristoyl-ACP synthesis | Dodecanoyl-ACP (n-C12:0ACP) + 2 H+ + Malonyl-[acyl-carrier protein] + NADPH → (R)-3-Hydroxytetradecanoyl-[acyl-carrier protein] + Acyl carrier protein + CO2 + NADP+ | cytosol | - | fabG [WP_013610994_1] and CKW01_RS12835 [WP_013612693_1] and fabF [WP_013613134_1] | -
Malonyl-ACP decarboxylase | H+ + Malonyl-[acyl-carrier protein] → Acetyl-ACP + CO2 | cytosol | 4.1.1.87 | CKW01_RS12835 [WP_013612693_1] or fabF [WP_013613134_1] or WP_041557182.1 | -
Acyl-CoA dehydrogenase (hexanoyl-CoA) | FAD + Hexanoyl-CoA (n-C6:0CoA) ⇌ FADH2 + Trans-Hex-2-enoyl-CoA | cytosol | 1.3.99.3 | CKW01_RS16170 [WP_013613326_1] | -
3-hydroxyacyl-CoA dehydratase (3-hydroxyhexanoyl-CoA) | (S)-3-Hydroxyhexanoyl-CoA ⇌ H2O + Trans-Hex-2-enoyl-CoA | cytosol | 4.2.1.74 | CKW01_RS16185 [WP_013613329_1] | -
Acyl-CoA dehydrogenase (octanoyl-CoA) | FAD + Octanoyl-CoA (n-C8:0CoA) ⇌ FADH2 + Trans-Oct-2-enoyl-CoA | cytosol | 1.3.99.3 | CKW01_RS16170 [WP_013613326_1] | -
3-hydroxyacyl-CoA dehydratase (3-hydroxyoctanoyl-CoA) | (S)-3-Hydroxyoctanoyl-CoA ⇌ H2O + Trans-Oct-2-enoyl-CoA | cytosol | 4.2.1.74 | CKW01_RS16185 [WP_013613329_1] | -
Acyl-CoA dehydrogenase (decanoyl-CoA) | Decanoyl-CoA (n-C10:0CoA) + FAD ⇌ Trans-Dec-2-enoyl-CoA + FADH2 | cytosol | 1.3.99.3 | CKW01_RS16170 [WP_013613326_1] | -
3-hydroxyacyl-CoA dehydratase (3-hydroxydecanoyl-CoA) | (S)-3-Hydroxydecanoyl-CoA ⇌ Trans-Dec-2-enoyl-CoA + H2O | cytosol | 4.2.1.74 | CKW01_RS16185 [WP_013613329_1] | -
Acyl-CoA dehydrogenase (dodecanoyl-CoA) | Dodecanoyl-CoA (n-C12:0CoA) + FAD → Trans-Dodec-2-enoyl-CoA + FADH2 | cytosol | 1.3.99.3 | CKW01_RS16170 [WP_013613326_1] | -
3-hydroxyacyl-CoA dehydratase (3-hydroxydodecanoyl-CoA) | (S)-3-Hydroxydodecanoyl-CoA ⇌ Trans-Dodec-2-enoyl-CoA + H2O | cytosol | 4.2.1.74 | CKW01_RS16185 [WP_013613329_1] | -
Acyl-CoA dehydrogenase (tetradecanoyl-CoA) | FAD + Tetradecanoyl-CoA (n-C14:0CoA) ⇌ FADH2 + Trans-Tetradec-2-enoyl-CoA | cytosol | 1.3.99.3 | CKW01_RS16170 [WP_013613326_1] | -
3-cis-2-trans-enoyl-CoA isomerase | Tetradecenoyl-CoA (n-C14:1CoA) ⇌ Trans-Tetradec-2-enoyl-CoA | cytosol | 5.3.3.8 | CKW01_RS16185 [WP_013613329_1] | -
3-hydroxyacyl-CoA dehydratase (3-hydroxytetradecanoyl-CoA) | (S)-3-Hydroxytetradecanoyl-CoA ⇌ H2O + Trans-Tetradec-2-enoyl-CoA | cytosol | 4.2.1.74 | CKW01_RS16185 [WP_013613329_1] | -
Acyl-CoA dehydrogenase (octadecanoyl-CoA) | FAD + Stearoyl-CoA (n-C18:0CoA) ⇌ FADH2 + Trans-Octadec-2-enoyl-CoA | cytosol | - | CKW01_RS16170 [WP_013613326_1] | -
3-cis-2-trans-enoyl-CoA isomerase | Octadecenoyl-CoA (n-C18:1CoA) ⇌ Trans-Octadec-2-enoyl-CoA | cytosol | 5.3.3.8 | CKW01_RS16185 [WP_013613329_1] | -
3-hydroxyacyl-CoA dehydratase (3-hydroxyoctadecanoyl-CoA) | (S)-3-Hydroxyoctadecanoyl-CoA ⇌ H2O + Trans-Octadec-2-enoyl-CoA | cytosol | 4.2.1.134 | CKW01_RS16185 [WP_013613329_1] | -
3-hydroxyacyl-CoA dehydrogenase (3-oxooctanoyl-CoA) | 3-Oxooctanoyl-CoA + H+ + NADH ⇌ (S)-3-Hydroxyoctanoyl-CoA + NAD+ | cytosol | 1.1.1.35 | CKW01_RS16190 [WP_013613330_1] | -
3-hydroxyacyl-CoA dehydrogenase (3-oxodecanoyl-CoA) | 3-Oxodecanoyl-CoA + H+ + NADH ⇌ (S)-3-Hydroxydecanoyl-CoA + NAD+ | cytosol | 1.1.1.35 | CKW01_RS16190 [WP_013613330_1] | -
3-hydroxyacyl-CoA dehydrogenase (3-oxododecanoyl-CoA) | 3-Oxododecanoyl-CoA + H+ + NADH ⇌ (S)-3-Hydroxydodecanoyl-CoA + NAD+ | cytosol | 1.1.1.35 | CKW01_RS16190 [WP_013613330_1] | -
3-hydroxyacyl-CoA dehydrogenase (3-oxotetradecanoyl-CoA) | 3-Oxotetradecanoyl-CoA + H+ + NADH ⇌ (S)-3-Hydroxytetradecanoyl-CoA + NAD+ | cytosol | 1.1.1.35 | CKW01_RS16190 [WP_013613330_1] | -
3-hydroxyacyl-CoA dehydrogenase (3-oxooctadecanoyl-CoA), peroxisomal | 3-Oxooctadecanoyl-CoA + H+ + NADH ⇌ (S)-3-Hydroxyoctadecanoyl-CoA + NAD+ | cytosol | 1.1.1.35 | CKW01_RS16190 [WP_013613330_1] | -
3-hydroxyacyl-CoA dehydrogenase (3-oxohexanoyl-CoA) | 3-Oxohexanoyl-CoA + H+ + NADH ⇌ (S)-3-Hydroxyhexanoyl-CoA + NAD+ | cytosol | 1.1.1.35 | CKW01_RS16190 [WP_013613330_1] | -
3-hydroxyacyl-CoA dehydrogenase (3-oxohexanoyl-CoA) | (S)-3-Hydroxyhexanoyl-CoA + NAD+ → 3-Oxohexanoyl-CoA + H+ + NADH | cytosol | 1.1.1.35 | - | -

Genes: CKW01_RS08975, CKW01_RS08980, CKW01_RS16170, CKW01_RS12835, fabF, CKW01_RS15280, WP_041557182.1, CKW01_RS15125, CKW01_RS16185, CKW01_RS16190, fabG, CKW01_RS15250, fabD